One subsystem of ER (cumbof/muODE), a genome-scale metabolic model of an organism or community that the file does not name: 3 reactions and 2 genes.

- Adenylosuccinate <-> AMP + Fumarate in the cytosol. N6-(1,2-dicarboxyethyl)AMP AMP-lyase (fumarate-forming) (EC 4.3.2.2), encoded by CP001107_1_1336.
- SAICAR <-> H+ + Fumarate + AICAR in the cytosol. 1-(5'-Phosphoribosyl)-5-amino-4-(N-succinocarboxamide)-imidazole AMP-lyase (EC 4.3.2.2), encoded by CP001107_1_1336.
- ATP + L-Aspartate + 5'-Phosphoribosyl-4-carboxy-5-aminoimidazole -> Phosphate + H+ + ADP + SAICAR in the cytosol. 1-(5-Phosphoribosyl)-5-amino-4-carboxyimidazole:L-aspartate ligase (ADP-forming) (EC 6.3.2.6), encoded by CP001107_1_1334.

Genes: CP001107_1_1336, CP001107_1_1334

Subsystem: IMPSYN-HIGH-HCO3